Taurine Metabolism (SMP0385279)

Organism: Proteus mirabilis ATCC 29906
Category: Metabolite Pathway / Metabolic
Propagated by homology from SMP0000797

Summary
Taurine enters into the cytoplasm through a taurine ATP-binding cassette (ABC) transporters. Once inside, the enzyme taurine dioxygenase encourages the interaction between taurine, oxoglutaric acid and oxygen resulting in the release of succinic acid, sulfite, aminoacetaldehyde, and carbon dioxide.